ModelinRefCondition_dscl (SystemsBioinformatics/cbmpy): Anaplerotic Reactions
Organism: an organism or community that the file does not name
3 reactions.
The model file names no subsystems; reactions are grouped by the subsystem or pathway that their identifiers have in BiGG, VMH, KEGG or MetaCyc, so a group may be only a fragment of its pathway.

1. phosphoenolpyruvate carboxylase (PPC), EC 4.1.1.31
   CO2 + H2O + Phosphoenolpyruvate → H+ + Phosphate + Oxaloacetate  (cytosol)

2. inorganic diphosphatase (PPA), EC 3.6.1.1
   H2O + Diphosphate → H+ + 2 Phosphate  (cytosol)

3. malic enzyme (NAD) (ME1), EC 1.1.1.38, 1.1.1.39
   NADP+ + L-Malate → CO2 + NADPH + Pyruvate  (cytosol)